Salmonella_enterica_subsp._enterica_serovar_Typhimurium_str._LT2_SEED_model (yw595/SEED): Alanine, aspartate and glutamate metabolism
Organism: Salmonella enterica subsp. enterica serovar Typhimurium str. LT2
18 reactions and 27 genes.
The model file names no subsystems; reactions are grouped by the subsystem or pathway that their identifiers have in BiGG, VMH, KEGG or MetaCyc, so a group may be only a fragment of its pathway.

reaction | equation | compartment | EC | gene rule | PMID
rxn00503: L-1-Pyrroline-5-carboxylate:NAD+ oxidoreductase | 2 H2O + NAD + 1-Pyrroline-5-carboxylate <=> NADH + L-Glutamate + H+ | cytosol | 1.5.1.12 | peg.1189 and peg.1190 | -
rxn00187: L-Glutamate:ammonia ligase (ADP-forming) | ATP + NH3 + L-Glutamate => ADP + Phosphate + L-Glutamine + H+ | cytosol | 6.3.1.2 | peg.4223 | -
rxn00189: L-Glutamine amidohydrolase | H2O + L-Glutamine => NH3 + L-Glutamate | cytosol | 3.5.1.38 | peg.1613 | -
rxn01204: 4-Aminobutanoate:2-oxoglutarate aminotransferase | 2-Oxoglutarate + GABA <=> L-Glutamate + 4-Oxobutanoate | cytosol | 2.6.1.19 | peg.2947 | -
rxn00182: L-Glutamate:NAD+ oxidoreductase (deaminating) | H2O + NAD + L-Glutamate <=> NADH + NH3 + 2-Oxoglutarate + H+ | cytosol | 1.4.1.2 | peg.1893 | -
rxn00260: L-Aspartate:2-oxoglutarate aminotransferase | 2-Oxoglutarate + L-Aspartate <=> L-Glutamate + Oxaloacetate | cytosol | 2.6.1.1 | (peg.1648) or (peg.1051) or (peg.2960) or (peg.1689) | -
rxn00555: L-Glutamine:D-fructose-6-phosphate aminotransferase (hexose | L-Glutamine + D-fructose-6-phosphate <=> L-Glutamate + D-Glucosamine phosphate | cytosol | 2.6.1.16 | peg.4090 | -
rxn00085: L-Glutamate:NADP+ oxidoreductase (transaminating) | NADP + 2 L-Glutamate <=> NADPH + 2-Oxoglutarate + L-Glutamine + H+ | cytosol | 1.4.1.13 | (peg.2617 and peg.3531) or (peg.3531 and peg.3532) | -
rxn00184: L-Glutamate:NADP+ oxidoreductase (deaminating) | H2O + NADP + L-Glutamate <=> NADPH + NH3 + 2-Oxoglutarate + H+ | cytosol | 1.4.1.4 | (peg.1893) or (peg.1380) | -
rxn00416: L-aspartate:L-glutamine amido-ligase (AMP-forming) | H2O + ATP + L-Aspartate + L-Glutamine => PPi + AMP + L-Glutamate + L-Asparagine | cytosol | 6.3.5.4 | peg.710 | -
rxn00342: L-Asparagine amidohydrolase | H2O + L-Asparagine => NH3 + L-Aspartate | cytosol | 3.5.1.38 | (peg.3291) or (peg.1375) or (peg.3803) | -
rxn00262: L-Aspartic acid:oxygen oxidoreductase (deaminating) | H2O + O2 + L-Aspartate => NH3 + H2O2 + Oxaloacetate | cytosol | 1.4.3.2 | peg.2791 | -
rxn00347: L-Aspartate ammonia-lyase | L-Aspartate <=> NH3 + Fumarate | cytosol | 4.3.1.1 | peg.4551 | -
rxn00802: N-(L-Argininosuccinate) arginie-lyase | L-Argininosuccinate <=> L-Arginine + Fumarate | cytosol | 4.3.2.1 | peg.4345 | -
rxn01434: L-Citrulline:L-aspartate ligase (AMP-forming) | ATP + L-Aspartate + Citrulline <=> PPi + AMP + L-Argininosuccinate | cytosol | 6.3.4.5 | peg.3488 | -
rxn00340: L-Aspartate:ammonia ligase (AMP-forming) | ATP + NH3 + L-Aspartate => PPi + AMP + L-Asparagine | cytosol | 6.3.1.1, 6.3.5.4 | peg.4107 | -
rxn00509: Succinate-semialdehyde:NADP+ oxidoreductase | H2O + NADP + 4-Oxobutanoate <=> NADPH + Succinate + 2 H+ | cytosol | 1.2.1.16, 1.2.1.79 | (peg.1612) or (peg.4762) or (peg.2946) | -
rxn00508: Succinate-semialdehyde:NAD+ oxidoreductase | H2O + NAD + 4-Oxobutanoate <=> NADH + Succinate + 2 H+ | cytosol | 1.2.1.24 | (peg.1612) or (peg.4762) | -